One subsystem of 29388.310 (emmamglass/ProbioticsAndWomensHealth), a genome-scale metabolic model of Staphylococcus capitis: 5 reactions and 8 genes.
The model file names no subsystems; reactions are grouped by the subsystem or pathway that their identifiers have in BiGG, VMH, KEGG or MetaCyc, so a group may be only a fragment of its pathway.
Gene identifiers with a prefix, such as ava:Ava_2443, appear to be sequence matches in KEGG and can belong to other species.

reaction | equation | compartment | EC | gene rule | PMID
alkanesulfonate, reduced-FMN:oxygen oxidoreductase | Alkanesulfonate + FMNH2 + O2 <=> H2O + FMN + Sulfite + RCHO | cytosol | 1.14.14.5 | ava:Ava_2443 or pam:PANA_1376 | -
Phosphoadenylyl-Sulfate Reductase (Thioredoxin) | 3-phosphoadenylylsulfate + trdrd <=> Adenosine 3-5-bisphosphate + H+ + Sulfite + trdox | cytosol | 1.8.4.8 | scap:AYP1020_1808 | -
thiosulfate:6-decylubiquinone oxidoreductase | Decylubiquinone + 2 H2S2O3 <=> Decylubiquinol + Tetrathionate | cytosol | 1.8.5.2 | scap:AYP1020_0075 | -
L-Homocysteine Hydrogen-Sulfide-Lyase (Deaminating; 2-Oxobutanoate-Forming) | H2O + Homocysteine => NH3 + H+ + 2-Oxobutyrate + H2S | cytosol | 4.4.1.2 | scap:AYP1020_2183 | -
3'-Phospho-5'-Adenylyl Sulfate 3'-Phosphohydrolase | H2O + 3-phosphoadenylylsulfate => Phosphate + APS | cytosol | 3.1.3.7 | aae:aq_1630 or scar:DWB96_05875 or pca:Pcar_1558 | -

Subsystem: Sulfur metabolism